Nucleotide interconversion in Clostridium bolteae ATCC BAA-613
Subsystem of AGORA 1.03 Clostridium bolteae ATCC BAA-613, a genome-scale metabolic model of Clostridium bolteae ATCC BAA-613. It holds 65 reactions and 76 genes.

1. Adenylate Kinase, EC 2.7.4.3
   AMP + ATP <-> 2 ADP  (cytosol)
   Genes: 411902.9.peg.4968

2. Adentylate Kinase (GTP), EC 2.7.4.10, 2.7.4.4
   AMP + GTP <-> ADP + GDP  (cytosol)
   Genes: 411902.9.peg.4968

3. Adenylate Cyclase, EC 4.6.1.1
   ATP -> 3,5-cyclic AMP(1-) + Diphosphate  (cytosol)
   Genes: 411902.9.peg.6084

4. ADPribose Diphosphatase, EC 3.6.1.13
   ADPribose + H2O -> AMP + 2 H+ + alpha-D-Ribose 5-phosphate  (cytosol)
   Genes: 411902.9.peg.4326 or 411902.9.peg.4555 or 411902.9.peg.5824

5. Adenylosuccinate Synthase, EC 6.3.4.4
   L-aspartate(1-) + GTP + IMP -> N6-(1,2-Dicarboxyethyl)-AMP + GDP + 2 H+ + phosphate  (cytosol)
   Genes: 411902.9.peg.3626

6. 3, 5-Bisphosphate Nucleotidase, EC 3.1.3.7, 3.1.3.97
   H2O + adenosine 3,5-bismonophosphate(4-) -> AMP + phosphate  (cytosol)

7. ATPcytidine 5-Phosphotransferase, EC 2.7.1.213, 2.7.1.48
   ATP + Cytidine -> ADP + CMP + H+  (cytosol)
   Genes: 411902.9.peg.1818

8. cytidine kinase (GTP), EC 2.7.1.213, 2.7.1.48
   Cytidine + GTP -> CMP + GDP + H+  (cytosol)
   Genes: 411902.9.peg.1818

9. Cytidylate Kinase (CMP), EC 2.7.4.14, 2.7.4.25
   ATP + CMP <-> ADP + CDP  (cytosol)
   Genes: (411902.9.peg.133 and 411902.9.peg.2671) or 411902.9.peg.1341 or 411902.9.peg.1795 or (411902.9.peg.2498 and 411902.9.peg.3251) or 411902.9.peg.4064 or 411902.9.peg.4401

10. adenylate kinase (CTP)
   AMP + CTP <-> ADP + CDP  (cytosol)
   Genes: 411902.9.peg.4968

11. Nucleoside-Diphosphate Kinase (ATP:CDP), EC 2.7.4.6
   ATP + CDP <-> ADP + CTP  (cytosol)

12. dCTP deaminase, EC 3.5.4.13
   CTP + H2O + H+ -> Ammonium + UTP  (cytosol)
   Genes: 411902.9.peg.463

13. CTP Synthase (NH3), EC 6.3.4.2
   ATP + Ammonium + UTP -> ADP + CTP + 2 H+ + phosphate  (cytosol)
   Genes: 411902.9.peg.2546

14. ribonucleoside-triphosphate reductase (CTP), EC 1.17.4.2
   CTP + Reduced thioredoxin -> dCTP + H2O + Oxidized thioredoxin  (cytosol)
   Genes: (411902.9.peg.2516 and 411902.9.peg.3279) or 411902.9.peg.5719

15. adenylate kinase (dCTP)
   AMP + dCTP <-> ADP + dCDP  (cytosol)
   Genes: 411902.9.peg.4968

16. Cytidylate Kinase (dCMP), EC 2.7.4.13, 2.7.4.14, 2.7.4.25
   ATP + dCMP <-> ADP + dCDP  (cytosol)
   Genes: (411902.9.peg.133 and 411902.9.peg.2671) or 411902.9.peg.1341 or 411902.9.peg.1795 or (411902.9.peg.2498 and 411902.9.peg.3251) or 411902.9.peg.4064 or 411902.9.peg.4401

17. Nucleoside-Diphosphate Kinase (ATP:dCDP), EC 2.7.4.6
   ATP + dCDP <-> ADP + dCTP  (cytosol)

18. dCTP deaminase, EC 3.5.4.13
   dCTP + H2O + H+ -> dUTP + Ammonium  (cytosol)
   Genes: 411902.9.peg.463

19. adenylate kinase (dUTP)
   AMP + dUTP <-> ADP + dUDP  (cytosol)
   Genes: 411902.9.peg.4968

20. Nucleoside-Diphosphate Kinase (ATP:dUDP), EC 2.7.4.6
   ATP + dUDP <-> ADP + dUTP  (cytosol)

21. ATP:dUMP Phosphotransferase
   ATP + dUMP <-> ADP + dUDP  (cytosol)
   Genes: 411902.9.peg.4919

22. UTPcytidine 5-phosphotransferase
   Cytidine + UTP -> CMP + H+ + UDP  (cytosol)
   Genes: 411902.9.peg.1818

23. Nucleoside-Diphosphate Kinase (ATP:UDP), EC 2.7.4.6
   ATP + UDP <-> ADP + UTP  (cytosol)

24. ribonucleoside-triphosphate reductase (UTP), EC 1.17.4.2
   Reduced thioredoxin + UTP -> dUTP + H2O + Oxidized thioredoxin  (cytosol)
   Genes: (411902.9.peg.2516 and 411902.9.peg.3279) or 411902.9.peg.5719

25. Uridine triphosphate:AMP phosphotransferase
   AMP + UTP <-> ADP + UDP  (cytosol)
   Genes: 411902.9.peg.4968

26. Ribonucleoside-Diphosphate Reductase (CDP), EC 1.17.4.1
   CDP + Reduced thioredoxin -> dCDP + H2O + Oxidized thioredoxin  (cytosol)
   Genes: 411902.9.peg.2303 and 411902.9.peg.2304

27. Deoxyguanylate Kinase (dGMP:ATP), EC 2.7.4.12, 2.7.4.13, 2.7.4.8
   ATP + dGMP <-> ADP + dGDP  (cytosol)
   Genes: 411902.9.peg.1732 or 411902.9.peg.3491

28. adenylate kinase (dGTP)
   AMP + dGTP <-> ADP + dGDP  (cytosol)
   Genes: 411902.9.peg.4968

29. Nucleoside-Diphosphate Kinase (ATP:dGDP), EC 2.7.4.6
   ATP + dGDP <-> ADP + dGTP  (cytosol)

30. Nucleoside triphosphate tripolyhydrolase, EC 3.1.5.1
   dGTP + H2O -> Deoxyguanosine + triphosphate(5-)  (cytosol)
   Genes: 411902.9.peg.1823 or 411902.9.peg.4104

31. adenylate kinase (Inorganic triphosphate), EC 2.7.4.3
   AMP + triphosphate(5-) <-> ADP + Diphosphate  (cytosol)
   Genes: 411902.9.peg.4968

32. Deoxyuridine Phosphorylase, EC 2.4.2.1, 2.4.2.2, 2.4.2.3
   Deoxyuridine + phosphate <-> 2-Deoxy-D-ribose 1-phosphate + uracil  (cytosol)
   Genes: 411902.9.peg.1845 or 411902.9.peg.2648 or 411902.9.peg.318 or 411902.9.peg.92

33. IMP Dehydrogenase, EC 1.1.1.205
   H2O + IMP + NAD+ -> H+ + NADH + Xanthosine 5-phosphate  (cytosol)
   Genes: 411902.9.peg.407 or 411902.9.peg.462 or 411902.9.peg.5546

34. GMP Synthase, EC 6.3.5.2
   ATP + L-glutamine + H2O + Xanthosine 5-phosphate -> AMP + L-glutamate(1-) + GMP + 2 H+ + Diphosphate  (cytosol)
   Genes: 411902.9.peg.1157 or 411902.9.peg.132 or 411902.9.peg.3852

35. Guanylate Kinase (GMP:ATP), EC 2.7.4.8
   ATP + GMP <-> ADP + GDP  (cytosol)
   Genes: 411902.9.peg.1732 or 411902.9.peg.3491

36. guanylate kinase (GMPdATP), EC 2.7.4.8
   dATP + GMP <-> dADP + GDP  (cytosol)
   Genes: 411902.9.peg.1732 or 411902.9.peg.3491

37. adenylate kinase (dATP)
   AMP + dATP <-> ADP + dADP  (cytosol)
   Genes: 411902.9.peg.4968

38. Nucleoside-Diphosphate Kinase (ATP:dADP), EC 2.7.4.6
   ATP + dADP <-> ADP + dATP  (cytosol)

39. ATP:AMP Phosphotransferase Ec:2.7.4.11
   ATP + dAMP(2-) <-> ADP + dADP  (cytosol)
   Genes: 411902.9.peg.4968

40. 5-Nucleotidase (GMP), EC 3.1.3.5
   GMP + H2O -> Guanosine + phosphate  (cytosol)
   Genes: 411902.9.peg.5711

41. Guanosine ribohydrolase, EC 3.2.2.1, 3.2.2.8
   Guanosine + H2O -> Guanine + D-ribose  (cytosol)
   Genes: 411902.9.peg.317 or 411902.9.peg.335 or 411902.9.peg.5235

42. 5-Nucleotidase (XMP), EC 3.1.3.5
   H2O + Xanthosine 5-phosphate -> phosphate + xanthosine  (cytosol)
   Genes: 411902.9.peg.5711

43. Purine-Nucleoside Phosphorylase (Xanthosine), EC 2.4.2.-, 2.4.2.1
   phosphate + xanthosine <-> alpha-D-Ribose 1-phosphate + Xanthine  (cytosol)
   Genes: 411902.9.peg.2648 or 411902.9.peg.318 or 411902.9.peg.92

44. Purine-Nucleoside Phosphorylase (Adenosine), EC 2.4.2.1
   Adenosine + phosphate <-> Adenine + alpha-D-Ribose 1-phosphate  (cytosol)
   Genes: 411902.9.peg.2648 or 411902.9.peg.318 or 411902.9.peg.92

45. adenine deaminase, EC 3.5.4.2
   Adenine + H2O + H+ -> Hypoxanthine + Ammonium  (cytosol)
   Genes: 411902.9.peg.1304 or 411902.9.peg.3182 or 411902.9.peg.5010 or 411902.9.peg.5817

46. hypoxanthine dehydrogenase, EC 1.17.1.4
   H2O + Hypoxanthine + NAD+ -> H+ + NADH + Xanthine  (cytosol)
   Genes: (411902.9.peg.1869 and 411902.9.peg.2731 and 411902.9.peg.5758 and 411902.9.peg.5759) or (411902.9.peg.2947 and 411902.9.peg.2948 and 411902.9.peg.2949) or 411902.9.peg.2996 or (411902.9.peg.3122 and 411902.9.peg.3123 and 411902.9.peg.3126 and 411902.9.peg.3127) or 411902.9.peg.3135 or (411902.9.peg.324 and 411902.9.peg.325 and 411902.9.peg.326) or (411902.9.peg.4439 and 411902.9.peg.4440) or (411902.9.peg.4581 and 411902.9.peg.4582) or (411902.9.peg.4596 and 411902.9.peg.4597) or (411902.9.peg.4926 and 411902.9.peg.4927) or (411902.9.peg.5180 and 411902.9.peg.5181 and 411902.9.peg.5182) or 411902.9.peg.5306

47. Xanthosine hydrolase, EC 3.2.2.1
   H2O + xanthosine -> D-ribose + Xanthine  (cytosol)
   Genes: 411902.9.peg.317 or 411902.9.peg.335 or 411902.9.peg.5235

48. Inosine hydrolase, EC 3.2.2.1, 3.2.2.2, 3.2.2.8
   H2O + Inosine -> Hypoxanthine + D-ribose  (cytosol)
   Genes: 411902.9.peg.317 or 411902.9.peg.335 or 411902.9.peg.5235

49. Nucleoside-Diphosphate Kinase (ATP:GDP), EC 2.7.4.6
   ATP + GDP <-> ADP + GTP  (cytosol)

50. 5-Nucleotidase (dAMP), EC 3.1.3.5, 3.1.3.89
   dAMP(2-) + H2O -> 2-deoxyadenosine + phosphate  (cytosol)
   Genes: 411902.9.peg.5711

51. 5-Nucleotidase (AMP), EC 3.1.3.5
   AMP + H2O -> Adenosine + phosphate  (cytosol)
   Genes: 411902.9.peg.5711

52. 5-Nucleotidase (dGMP), EC 3.1.3.5, 3.1.3.89
   dGMP + H2O -> Deoxyguanosine + phosphate  (cytosol)
   Genes: 411902.9.peg.5711

53. guanosine-3,5-bis(diphosphate) 3-diphosphatase, EC 3.1.7.2
   H2O + Guanosine 3,5-bis(diphosphate) -> GDP + Diphosphate  (cytosol)
   Genes: 411902.9.peg.89

54. Ribonucleoside-Diphosphate Reductase (ADP), EC 1.17.4.1
   ADP + Reduced thioredoxin -> dADP + H2O + Oxidized thioredoxin  (cytosol)
   Genes: 411902.9.peg.2303 and 411902.9.peg.2304

55. Ribonucleoside-Diphosphate Reductase (GDP), EC 1.17.4.1
   GDP + Reduced thioredoxin -> dGDP + H2O + Oxidized thioredoxin  (cytosol)
   Genes: 411902.9.peg.2303 and 411902.9.peg.2304

56. Ribonucleoside-Diphosphate Reductase (UDP), EC 1.17.4.1
   Reduced thioredoxin + UDP -> dUDP + H2O + Oxidized thioredoxin  (cytosol)
   Genes: 411902.9.peg.2303 and 411902.9.peg.2304

57. ribonucleoside-triphosphate reductase (ATP), EC 1.17.4.2
   ATP + Reduced thioredoxin -> dATP + H2O + Oxidized thioredoxin  (cytosol)
   Genes: (411902.9.peg.2516 and 411902.9.peg.3279) or 411902.9.peg.5719

58. ribonucleoside-triphosphate reductase (GTP), EC 1.17.4.2
   GTP + Reduced thioredoxin -> dGTP + H2O + Oxidized thioredoxin  (cytosol)
   Genes: (411902.9.peg.2516 and 411902.9.peg.3279) or 411902.9.peg.5719

59. Thymidylate Synthase, EC 2.1.1.45
   dUMP + 5,10-Methylenetetrahydrofolate -> 7,8-Dihydrofolate + dTMP  (cytosol)
   Genes: 411902.9.peg.2703

60. DTMP Kinase, EC 2.7.4.12, 2.7.4.13, 2.7.4.9
   ATP + dTMP -> ADP + dTDP  (cytosol)
   Genes: 411902.9.peg.526

61. adenylate kinase (dTTP)
   AMP + dTTP <-> ADP + dTDP  (cytosol)
   Genes: 411902.9.peg.4968

62. Nucleoside-Diphosphate Kinase (ATP:dTDP), EC 2.7.4.6
   ATP + dTDP <-> ADP + dTTP  (cytosol)

63. UMP Kinase, EC 2.7.4.14, 2.7.4.22, 2.7.4.4
   ATP + UMP <-> ADP + UDP  (cytosol)
   Genes: 411902.9.peg.4919

64. ITPcytidine 5-phosphotransferase
   Cytidine + ITP(3-) -> CMP + H+ + IDP(3-)  (cytosol)
   Genes: (411902.9.peg.133 and 411902.9.peg.2671) or 411902.9.peg.1341 or 411902.9.peg.1795 or (411902.9.peg.2498 and 411902.9.peg.3251) or 411902.9.peg.4064 or 411902.9.peg.4401

65. Nucleoside-Diphosphate Kinase (ATP:IDP), EC 2.7.4.6
   ATP + IDP(3-) <-> ADP + ITP(3-)  (cytosol)